One subsystem of modelGb1_bin17 (Angione-Lab/XTREAM-WP2-metabolic-modelling), a genome-scale metabolic model of an organism or community that the file does not name: 4 reactions and 1 gene.
The model file names no subsystems; reactions are grouped by the subsystem or pathway that their identifiers have in BiGG, VMH, KEGG or MetaCyc, so a group may be only a fragment of its pathway.

- Cadmium [cytosol] + H+ [periplasm] => Cadmium [extracellular space] + H+ [cytosol]. Cadmium  Cd2  transport out via proton antiport  cytosolexternal, encoded by NODE_1691_length_15491_cov_14_333053.
- Cadmium [periplasm] + H+ [periplasm] => Cadmium [extracellular space] + H+ [cytosol]. Cadmium  Cd2  transport out via proton antiport  periplasmexternal, encoded by NODE_1691_length_15491_cov_14_333053.
- H+ [periplasm] + Zinc [cytosol] => H+ [cytosol] + Zinc [extracellular space]. Zinc  Zn2  transport out via proton antiport  cytosolexternal, encoded by NODE_1691_length_15491_cov_14_333053.
- H+ [periplasm] + Zinc [periplasm] => H+ [cytosol] + Zinc [extracellular space]. Zinc  Zn2  transport out via proton antiport  periplasmexternal, encoded by NODE_1691_length_15491_cov_14_333053.

Subsystem: Heavy Metal Tolerance